model_1 (rafaefarrukh/BSc_Thesis): Pentose phosphate pathway
Organism: an organism or community that the file does not name
12 reactions and 12 genes.
The model file names no subsystems; reactions are grouped by the subsystem or pathway that their identifiers have in BiGG, VMH, KEGG or MetaCyc, so a group may be only a fragment of its pathway.

reaction | equation | compartment | EC | gene rule | PMID
EDA: 2-dehydro-3-deoxy-phosphogluconate aldolase | 2-Dehydro-3-deoxy-D-gluconate 6-phosphate => Glyceraldehyde 3-phosphate + Pyruvate | cytosol | 4.1.2.14, 4.1.2.55 | BHNFPM_00265 or BHNFPM_02264 | -
TALA: Transaldolase | Glyceraldehyde 3-phosphate + Sedoheptulose 7-phosphate <=> D-Erythrose 4-phosphate + D-Fructose 6-phosphate | cytosol | 2.2.1.2 | BHNFPM_04176 | -
FBA3: Sedoheptulose 1,7-bisphosphate D-glyceraldehyde-3-phosphate-lyase | Sedoheptulose 1,7-bisphosphate <=> Dihydroxyacetone phosphate + D-Erythrose 4-phosphate | cytosol | 4.1.2.13 | BHNFPM_04177 | -
TKT2: Transketolase | D-Erythrose 4-phosphate + D-Xylulose 5-phosphate <=> D-Fructose 6-phosphate + Glyceraldehyde 3-phosphate | cytosol | 2.2.1.1 | BHNFPM_02157 | -
TKT1: Transketolase | Alpha-D-Ribose 5-phosphate + D-Xylulose 5-phosphate <=> Glyceraldehyde 3-phosphate + Sedoheptulose 7-phosphate | cytosol | 2.2.1.1 | BHNFPM_02157 | -
G6PDH2r: Glucose 6-phosphate dehydrogenase | D-Glucose 6-phosphate + NADP+ <=> 6-phospho-D-glucono-1,5-lactone + H+ + NADPH | cytosol | 1.1.1.363, 1.1.1.49 | BHNFPM_02811 | -
PGL: 6-phosphogluconolactonase | 6-phospho-D-glucono-1,5-lactone + H2O => 6-Phospho-D-gluconate + H+ | cytosol | 3.1.1.31 | BHNFPM_03401 | -
GND: Phosphogluconate dehydrogenase | 6-Phospho-D-gluconate + NADP+ => CO2 + NADPH + D-Ribulose 5-phosphate | cytosol | 1.1.1.351, 1.1.1.44 | BHNFPM_01774 | -
RPE: Ribulose 5-phosphate 3-epimerase | D-Ribulose 5-phosphate <=> D-Xylulose 5-phosphate | cytosol | 5.1.3.1 | BHNFPM_01987 | -
RPI: Ribose-5-phosphate isomerase | Alpha-D-Ribose 5-phosphate <=> D-Ribulose 5-phosphate | cytosol | 5.3.1.6 | BHNFPM_00388 or BHNFPM_04143 | -
G6PI: Glucose 6 phosphate isomerase | D-Glucose 6-phosphate => Beta D glucose 6 phosphate | cytosol | 5.1.3.15, 5.3.1.9 | BHNFPM_03421 | - Closed in the default model.
G6PBDH: Beta-D-Glucose-6-phosphate NADP+ 1-oxoreductase | Beta D glucose 6 phosphate + NADP+ => 6-phospho-D-glucono-1,5-lactone + H+ + NADPH | cytosol | 1.1.1.363, 1.1.1.49 | BHNFPM_02811 | -

Genes: BHNFPM_00265, BHNFPM_02264, BHNFPM_04177, BHNFPM_02811, BHNFPM_03421, BHNFPM_01774, BHNFPM_03401, BHNFPM_01987, BHNFPM_00388, BHNFPM_04143, BHNFPM_04176, BHNFPM_02157